Pantothenate and CoA biosynthesis in an organism or community that the file does not name
Subsystem of bin21.fa_assembly.RAST.mdl (vicru93/Community-scale-metabolic-modelling-in-AD), a genome-scale metabolic model of an organism or community that the file does not name. It holds 11 reactions and 10 genes.
The model file names no subsystems; reactions are grouped by the subsystem or pathway that their identifiers have in BiGG, VMH, KEGG or MetaCyc, so a group may be only a fragment of its pathway.

1. ATP:pantothenate 4'-phosphotransferase, EC 2.7.1.33
   ATP + PAN => ADP + H+ + 4-phosphopantothenate  (cytosol)
   Genes: bin21.fa_assembly.RAST.CDS.433_mRNA and bin21.fa_assembly.RAST.CDS.433
   Rhea 16374, 16376; KEGG R03018; MetaNetX MNXR139165, MNXR103050

2. (R)-4'-Phosphopantothenate:L-cysteine ligase, EC 6.3.2.5
   CTP + L-Cysteine + 4-phosphopantothenate => PPi + CMP + 2 H+ + (R)-4'-Phosphopantothenoyl-L-cysteine  (cytosol)
   Genes: bin21.fa_assembly.RAST.CDS.273
   Rhea 19400, 19398; KEGG R04231; MetaNetX MNXR103119

3. N-[(R)-4'-Phosphopantothenoyl]-L-cysteine carboxy-lyase, EC 4.1.1.36
   H+ + (R)-4'-Phosphopantothenoyl-L-cysteine => CO2 + Phosphopantetheine  (cytosol)
   Genes: bin21.fa_assembly.RAST.CDS.273
   Rhea 16796, 16794; KEGG R03269; MetaNetX MNXR141985, MNXR138714

4. ATP:pantetheine-4'-phosphate adenylyltransferase, EC 2.7.7.3
   ATP + Phosphopantetheine => PPi + Dephospho-CoA  (cytosol)
   Genes: bin21.fa_assembly.RAST.CDS.1727_mRNA and bin21.fa_assembly.RAST.CDS.1727
   Rhea 19804, 19802; KEGG R03035; MetaNetX MNXR141973, MNXR138056

5. (R)-4'-Phosphopantothenate:L-cysteine ligase, EC 6.3.2.5, 6.3.2.51
   ATP + L-Cysteine + 4-phosphopantothenate => PPi + AMP + 2 H+ + (R)-4'-Phosphopantothenoyl-L-cysteine  (cytosol)
   Genes: bin21.fa_assembly.RAST.CDS.273
   Rhea 25159, 25157; KEGG R04230; MetaNetX MNXR103120

6. ATP:pantothenate 4'-phosphotransferase, EC 2.7.1.33
   ATP + N-Pantothenoylcysteine => ADP + H+ + (R)-4'-Phosphopantothenoyl-L-cysteine  (cytosol)
   Genes: bin21.fa_assembly.RAST.CDS.433_mRNA and bin21.fa_assembly.RAST.CDS.433
   KEGG R04391; MetaNetX MNXR95866

7. ATP:pantothenate 4'-phosphotransferase, EC 2.7.1.33, 2.7.1.34
   ATP + Pantetheine => ADP + H+ + Phosphopantetheine  (cytosol)
   Genes: bin21.fa_assembly.RAST.CDS.433_mRNA and bin21.fa_assembly.RAST.CDS.433
   Rhea 22475; KEGG R02971; MetaNetX MNXR138055, MNXR95885

8. 2,3-Dihydroxy-3-methylbutanoate:NADP+ oxidoreductase (isomerizing), EC 1.1.1.86
   NADPH + H+ + ALCTT <=> NADP + 2,3-Dihydroxy-isovalerate  (cytosol)
   Genes: bin21.fa_assembly.RAST.CDS.122
   KEGG R03051; MetaNetX MNXR107913

9. 2,3-Dihydroxy-3-methylbutanoate hydro-lyase, EC 4.2.1.9
   2,3-Dihydroxy-isovalerate => H2O + 3-Methyl-2-oxobutanoate  (cytosol)
   Genes: bin21.fa_assembly.RAST.CDS.119 and bin21.fa_assembly.RAST.CDS.119_mRNA
   Rhea 20939, 24810; KEGG R01209; MetaNetX MNXR106867

10. 5,10-Methylenetetrahydrofolate:3-methyl-2-oxobutanoate hydroxymethyltransferase, EC 2.1.2.11
   H2O + 3-Methyl-2-oxobutanoate + 5-10-Methylenetetrahydrofolate <=> Tetrahydrofolate + 2-Dehydropantoate  (cytosol)
   Genes: bin21.fa_assembly.RAST.CDS.1848_mRNA and bin21.fa_assembly.RAST.CDS.1848
   Rhea 11827; KEGG R01226; MetaNetX MNXR141870, MNXR139028

11. CoA:apo-[acyl-carrier-protein] pantetheinephosphotransferase, EC 2.7.8.-, 2.7.8.7
   CoA + apo-ACP => Adenosine 3-5-bisphosphate + ACP  (cytosol)
   Rhea 12071; KEGG R01625; MetaNetX MNXR107095, MNXR95403